Carbohydrate Metabolism in Lactiplantibacillus plantarum WCFS1
Subsystem of ref_model_for_SBML (Fxe/biomodels), a genome-scale metabolic model of Lactiplantibacillus plantarum WCFS1. It holds 6 reactions and 6 genes.

- D Glucose [extra_organism] + H [extra_organism] <-> D Glucose [cytosol] + H [cytosol]. D glucose transport inout via proton symporter, no gene assigned.
- glycogen [cytosol] <-> glycogen [extra_organism]. storagemobilisation of glycogen, no gene assigned.
- L Lactate <-> D Lactate in the cytosol. lactate racemase (EC 5.1.2.1), encoded by lp_0104 and lp_0105 and lp_0106 and lp_0107 and lp_0109.
- H2O + D Mannitol 1 phosphate -> D Mannitol + Phosphate in the cytosol. mannitol 1 phosphatase (EC 3.1.3.22), no gene assigned.
- H [extra_organism] + D Mannitol [extra_organism] <-> H [cytosol] + D Mannitol [cytosol]. mannitol transport in via proton symport, no gene assigned.
- dTDP 6 deoxy L mannose + Nicotinamide adenine dinucleotide phosphate <-> dTDP 4 dehydro 6 deoxy L mannose + H + Nicotinamide adenine dinucleotide phosphate reduced in the cytosol. dTDP 4 dehydrorhamnose reductase (EC 1.1.1.133), encoded by lp_1190.